One subsystem of Path2Models BMID000000142729, a genome-scale metabolic model of Mycobacterium canettii CIPT 140070008: 2 reactions and 4 genes.
The model assigns no subsystems; reactions are grouped by the KEGG pathway of their KEGG reaction, so a group may be only a fragment of its pathway. Arrows are two-way because the pipeline did not curate directions.

reaction | equation | compartment | EC | gene rule | PMID
L-tyrosine:2-oxoglutarate aminotransferase | 2-oxoglutarate + L-tyrosine zwitterion <-> 3-(4-hydroxyphenyl)pyruvate + L-glutamate | intracellular | 2.6.1.1, 2.6.1.5, 2.6.1.57, 2.6.1.9 | BN43_30715 or BN43_31470 or BN43_90283 | -
Prephenate:NAD+ oxidoreductase(decarboxylating) | prephenate + NAD(+) <-> NADH(2-) + CO(2) + 3-(4-hydroxyphenyl)pyruvate | intracellular | 1.3.1.12, 1.3.1.43, 1.3.1.52 | BN43_90262 | -

Genes: BN43_30715, BN43_31470, BN43_90283, BN43_90262

Subsystem: Novobiocin biosynthesis